A KEGG organism pathway
Organism: Streptococcus pneumoniae ST556 (serotype 19F) (Prokaryotes > Bacteria > Bacilli > Streptococcus)
Genes are placed on KEGG's reference pathway by orthology. The organism may not use every step.

## Genes
* MYY_03280: tRNA-Met [K14230]
* MYY_03290: tRNA-Met [K14230]
* MYY_03295: tRNA-Met [K14230]
* MYY_03570: tRNA-Met [K14230]
* dnaK (MYY_0577): molecular chaperone DnaK [K04043]
* groEL (MYY_1807): molecular chaperone GroEL [K04077; EC 5.6.1.7]

This pathway is Integrated stress response (ISR) signaling pathway - Streptococcus pneumoniae ST556 (serotype 19F).
KEGG pathway snd04156
Class: Cellular Processes > Cell growth and death
